One subsystem of AGORA2 Salmonella enterica subsp enterica serovar Senftenberg str SS209, a genome-scale metabolic model of Salmonella enterica subsp enterica serovar Senftenberg str SS209, version 2.01: 4 reactions and 4 genes.

- (Hydroxymethylphenyl)succinyl-CoA + NAD+ <=> Benzoylsuccinyl-CoA + H+ + NADH in the cytosol. (3S)-3-Hydroxyacyl-CoA:NAD+ oxidoreductase, encoded by SS209_RS22780 or SS209_RS07205.
- 3-Methylbenzaldehyde + H2O + NADP+ <=> 2 H+ + m-toluate + NADPH in the cytosol. 3-Methylbenzaldehyde: NADP+ Oxidoreductase, encoded by WP_000218327.1.
- Benzaldehyde + H2O + NADP+ <=> benzoate + 2 H+ + NADPH in the cytosol. benzaldehyde:NADP+ oxidoreductase, encoded by WP_000218327.1.
- 4-Methylmuconolactone <=> 3-Methylmuconolactone in the cytosol. 4-Carboxymethyl-4-methylbut-2-en-1,4-olide methylmutase, encoded by WP_000098736.1.

Subsystem: Toluene degradation